One subsystem of GCA_051201525.1 (dienerlab/2026_strain_course), a genome-scale metabolic model of an organism or community that the file does not name: 8 reactions and 1 gene.

1. (S)-2-Methyl-3-oxopropanoyl-CoA:pyruvate carboxyltransferase, EC 2.1.3.1
   Pyruvate + D-methylmalonyl-CoA <-> Oxaloacetate + Propionyl-CoA  (cytosol)
   Genes: CP170812_1_1843
   KEGG R00930; MetaNetX MNXR106756

2. fumarate reductase, EC 1.3.5.1
   Fumarate + Menaquinol 8 -> Succinate + Menaquinone 8  (cytosol)

3. fumarate reductase complex (i.e. FRD, involved in anaerobic respiration, repressed in aerobic respiration), EC 1.3.5.1
   Succinate + Ubiquinone-8 -> Fumarate + Ubiquinol-8  (cytosol)

4. fumarate reductase, EC 1.3.5.1
   Fumarate + 2-Demethylmenaquinol 8 -> Succinate + 2-Demethylmenaquinone 8  (cytosol)

5. Succinic dehydrogenase, EC 1.3.5.1
   Succinate + Ubiquinone-6 -> Fumarate + Ubiquinol-6  (cytosol)

6. fumarate reductase, EC 1.3.5.1
   Fumarate + Menaquinol6 -> Succinate + Menaquinone6  (cytosol)

7. succinate dehydrogenase (menaquinol 7:0 proton), EC 1.3.5.1
   Fumarate [cytosol] + mql7 [extracellular space] <-> Succinate [cytosol] + Menaquinone 7 [extracellular space]

8. succinate dehydrogenase (methylmenaquinol 7: 0proton), EC 1.3.5.1
   Fumarate [cytosol] + methymenaquinol 7 [extracellular space] -> Succinate [cytosol] + methylmenaquinone 7 [extracellular space]

Subsystem: pyruvate fermentation to propanoate I